Model Exported from COBRA Toolbox (emilpaulitz/PCM): transport
Organism: an organism or community that the file does not name
82 reactions and 8 genes.

- gamma-L-Glutamyl-L-cysteine [chloroplast] → gamma-L-Glutamyl-L-cysteine [cytosol]. t_CLT, no gene assigned.
- Glycolate [chloroplast] ⇌ Glycolate [cytosol] + photorespiration exchange constraint [chloroplast]. glycolate transporter, no gene assigned.
- Glycerate [chloroplast] ⇌ D-glycerate [cytosol] + photorespiration exchange constraint [chloroplast]. glycerate transporter, no gene assigned.
- Maltose [chloroplast] → Maltose [cytosol]. t_MEX, no gene assigned.
- Orthophosphate [chloroplast] + Phosphoenolpyruvate [cytosol] ⇌ Orthophosphate [cytosol] + Phosphoenolpyruvate [chloroplast]. t_PPT, no gene assigned.
- Orthophosphate [chloroplast] + D-Erythrose 4-phosphate [cytosol] → Orthophosphate [cytosol] + Erythrose 4-phosphate [chloroplast]. t_XPT_E4P, no gene assigned.
- Orthophosphate [chloroplast] + D-Ribulose 5-phosphate [cytosol] → Orthophosphate [cytosol] + Ribulose 5-phosphate [chloroplast]. t_XPT_R5P, no gene assigned.
- Orthophosphate [chloroplast] + D-Xylulose 5-phosphate [cytosol] → Orthophosphate [cytosol] + Xylulose 5-phosphate [chloroplast]. t_XPT_X5P, no gene assigned.
- Glucose [chloroplast] → Glucose [cytosol]. t_pGlcT, no gene assigned.
- Acetate [cytosol] ⇌ Acetate [chloroplast]. AC diffusion, no gene assigned.
- Adenosine 5-monophosphate [chloroplast] → Adenosine 5-monophosphate [cytosol]. Brittle1 protein transporter, no gene assigned.
- Adenosine 5-monophosphate [chloroplast] + Nicotinamide adenine dinucleotide [cytosol] ⇌ Nicotinamide adenine dinucleotide [chloroplast] + Adenosine 5-monophosphate [cytosol]. NAD transporter, no gene assigned.
- Adenosine 5-diphosphate [chloroplast] → Adenosine 5-diphosphate [cytosol]. Brittle1 protein transporter, no gene assigned.
- Adenosine 5-triphosphate [cytosol] + Adenosine 5-diphosphate [chloroplast] ⇌ Adenosine 5-triphosphate [chloroplast] + Adenosine 5-diphosphate [cytosol]. t_NTT, no gene assigned.
- Adenosine 5-triphosphate [chloroplast] → Adenosine 5-triphosphate [cytosol]. Brittle1 protein transporter, no gene assigned.
- 3 Adenosine 5-triphosphate [cytosol] + 3 H2O, water [cytosol] → 3 Adenosine 5-diphosphate [cytosol] + Orthophosphate [chloroplast] + 2 Orthophosphate [cytosol] + 3 H+, proton [chloroplast]. Import Pi, no gene assigned.
- Adenosine 5-diphosphate [chloroplast] + Nicotinamide adenine dinucleotide [cytosol] ⇌ Nicotinamide adenine dinucleotide [chloroplast] + Adenosine 5-diphosphate [cytosol]. NAD transporter, no gene assigned.
- H+, proton [cytosol] ⇌ H+, proton [chloroplast]. transport, PC, no gene assigned.
- H+, proton [cytosol] + Pyruvate [cytosol] ⇌ Pyruvate [chloroplast] + H+, proton [chloroplast]. Tr_Pyr_H_hc, no gene assigned.
- Pyruvate [chloroplast] + Malate [cytosol] ⇌ Malate [chloroplast] + Pyruvate [cytosol]. Tr_Pyr_Mal_hc, no gene assigned.
- alpha-Ketoglutarate, 2-Oxoglutarate [cytosol] + Malate [chloroplast] → alpha-Ketoglutarate, 2-Oxoglutarate [chloroplast] + Malate [cytosol]. t_DiT1, no gene assigned.
- Glutamate [chloroplast] + Malate [cytosol] → Glutamate [cytosol] + Malate [chloroplast]. t_DiT2, no gene assigned.
- Glutamate [cytosol] → Glutamate [chloroplast]. Glu importer, no gene assigned.
- Oxaloacetate [cytosol] + Malate [chloroplast] → Oxaloacetate [chloroplast] + Malate [cytosol]. t_DiT1b, no gene assigned.
- Adenosine 5-triphosphate [cytosol] + Adenosine 5-diphosphate [chloroplast] + Orthophosphate [chloroplast] → Adenosine 5-triphosphate [chloroplast] + Adenosine 5-diphosphate [cytosol] + Orthophosphate [cytosol]. Nucleotide transporter, no gene assigned.
- N-Carbamoyl-L-aspartate [chloroplast] ⇌ N-Carbamoyl-L-aspartate [cytosol]. transport, CAs, no gene assigned.
- Cytidine 5-monophosphate [chloroplast] ⇌ Cytidine 5-monophosphate [cytosol]. transport, CMP, no gene assigned.
- CO2, carbon dioxide [cytosol] ⇌ CO2, carbon dioxide [chloroplast]. CO2 diffusion, no gene assigned.
- Coenzyme A [cytosol] ⇌ Coenzyme A [chloroplast]. transport, Coenzyme-A, no gene assigned.
- Cytidine triphosphate [cytosol] ⇌ Cytidine triphosphate [chloroplast]. transport, CTP, no gene assigned.
- Fumarate [chloroplast] → Fumarate [cytosol]. Fum exporter, no gene assigned.
- Guanosine diphosphate [cytosol] ⇌ Guanosine diphosphate [chloroplast]. transport, GDP, no gene assigned.
- Orthophosphate [chloroplast] + beta-D-glucose 6-phosphate [cytosol] → Orthophosphate [cytosol] + beta-D-glucose 6-phosphate [chloroplast]. G6P exporter, no gene assigned.
- Guanosine triphosphate [cytosol] ⇌ Guanosine triphosphate [chloroplast]. transport, GTP, no gene assigned.
- H2O, water [cytosol] ⇌ H2O, water [chloroplast]. H2O diffusion, no gene assigned.
- Hydrosulfide [cytosol] ⇌ Hydrosulfide [chloroplast]. H2S diffusion, no gene assigned.
- Homocysteine [chloroplast] → Homocysteine [cytosol]. H-Cys exporter, no gene assigned.
- 3-Methyl-2-oxobutanoate [chloroplast] ⇌ 3-Methyl-2-oxobutanoate [cytosol]. transport, MOB, no gene assigned.
- Nicotinic acid ribonucleotide [chloroplast] ⇌ Nicotinic acid ribonucleotide [cytosol]. transport, NAR, no gene assigned.
- Nicotinamide adenine dinucleotide [cytosol] ⇌ Nicotinamide adenine dinucleotide [chloroplast]. NAD transporter, no gene assigned.
- Nitrite [cytosol] → Nitrite [chloroplast]. NO2 transporter, no gene assigned.
- O2, oxygen [cytosol] ⇌ O2, oxygen [chloroplast]. O2 diffusion, no gene assigned.
- Phenylalanine [chloroplast] → Phenylalanine [cytosol]. Phe exporter, no gene assigned.
- D-Ribose [cytosol] → D-Ribose [chloroplast]. Polyol transporter 5, no gene assigned.
- 5-Phosphoribosyl 1-pyrophosphate [chloroplast] → 5-Phosphoribosyl 1-pyrophosphate [cytosol]. PRPP exporter, no gene assigned.
- Serine [chloroplast] → Serine [cytosol]. Ser exporter, no gene assigned.
- Sulfate [cytosol] ⇌ Sulfate [chloroplast]. SO4 diffusion, no gene assigned.
- Orthophosphate [cytosol] + Glyceraldehyde 3-phosphate [chloroplast] ⇌ Orthophosphate [chloroplast] + Glyceraldehyde 3-phosphate [cytosol]. TP/Pi translocator, no gene assigned.
- Orthophosphate [cytosol] + Dihydroxyacetone phosphate [chloroplast] ⇌ Orthophosphate [chloroplast] + Dihydroxyacetone phosphate [cytosol]. TP/Pi translocator, no gene assigned.
- H+, proton [cytosol] + Uracil [cytosol] → H+, proton [chloroplast] + Uracil [chloroplast]. transport, Uracil, no gene assigned.
- (R)-N6-dihydrolipoyl-L-lysyl-(protein) [cytosol] ⇌ (R)-N6-dihydrolipoyl-L-lysyl-(protein) [chloroplast]. transport, dAD, no gene assigned.
- Shikimate [chloroplast] ⇌ Shikimate [cytosol]. transport, SA, no gene assigned.
- Lysine [chloroplast] → Lysine [cytosol]. Lys exporter, no gene assigned.
- [FA0705] CoA 16:0 [Palmitoyl-CoA] [outerChloroplastEnvelopeMembrane] → [FA0705] CoA 16:0 [Palmitoyl-CoA] [cytosol]. ABC Acyl Transporter D family member 2, chloroplastic, no gene assigned.
- [FA0705] CoA 18:0 [Stearoyl-CoA] [outerChloroplastEnvelopeMembrane] → [FA0705] CoA 18:0 [Stearoyl-CoA] [cytosol]. ABC Acyl Transporter D family member 2, chloroplastic, no gene assigned.
- [FA0705] CoA 18:1(9Z) [Oleoyl-CoA] [outerChloroplastEnvelopeMembrane] → [FA0705] CoA 18:1(9Z) [Oleoyl-CoA] [cytosol]. ABC Acyl Transporter D family member 2, chloroplastic, no gene assigned.
- [FA0101] FA 16:0 [chloroplast] → [FA0101] FA 16:0 [outerChloroplastEnvelopeMembrane]. protein FATTY ACID EXPORT 1, chloroplastic, no gene assigned.
- [FA0101] FA 18:0 [chloroplast] → [FA0101] FA 18:0 [outerChloroplastEnvelopeMembrane]. protein FATTY ACID EXPORT 1, chloroplastic, no gene assigned.
- [FA0101] FA 18:1(9Z) [chloroplast] → [FA0101] FA 18:1(9Z) [outerChloroplastEnvelopeMembrane]. Protein FATTY ACID EXPORT 1, chloroplastic, no gene assigned.
- [GP0101] PC(16:0/18:2(9Z,12Z)) [cytosol] ⇌ [GP0101] PC(16:0/18:2(9Z,12Z)) [outerChloroplastEnvelopeMembrane]. transport, PC, no gene assigned.
- [GP0101] PC(18:1(9Z)_18:2(9Z,12Z)) [cytosol] ⇌ [GP0101] PC(18:1(9Z)_18:2(9Z,12Z)) [outerChloroplastEnvelopeMembrane]. transport, PC, no gene assigned.
- [GP0101] PC(18:2(9Z,12Z)/18:2(9Z,12Z)) [cytosol] ⇌ [GP0101] PC(18:2(9Z,12Z)/18:2(9Z,12Z)) [outerChloroplastEnvelopeMembrane]. transport, PC, no gene assigned.
- [GP1001] PA(16:0/18:2(9Z,12Z)), eukaryotic [outerChloroplastEnvelopeMembrane] → [GP1001] PA(16:0/18:2(9Z,12Z)), eukaryotic [chloroplastMembrane]. transport, PA, encoded by At1g19800 and At1g27695 and (lcl_NC_035435.2_prot_XP_022028674.1_3137 or lcl_NC_035445.2_prot_XP_022001669.1_2758) and At3g06960 and At3g20320.
- [GP1001] PA(18:1(9Z)_18:2(9Z,12Z)) [outerChloroplastEnvelopeMembrane] → [GP1001] PA(18:1(9Z)_18:2(9Z,12Z)) [chloroplastMembrane]. transport, PA, encoded by At1g19800 and At1g27695 and (lcl_NC_035435.2_prot_XP_022028674.1_3137 or lcl_NC_035445.2_prot_XP_022001669.1_2758) and At3g06960 and At3g20320.
- [GP1001] PA(18:2(9Z,12Z)/18:2(9Z,12Z)) [outerChloroplastEnvelopeMembrane] → [GP1001] PA(18:2(9Z,12Z)/18:2(9Z,12Z)) [chloroplastMembrane]. transport, PA, encoded by At1g19800 and At1g27695 and (lcl_NC_035435.2_prot_XP_022028674.1_3137 or lcl_NC_035445.2_prot_XP_022001669.1_2758) and At3g06960 and At3g20320.
- [FA0705] CoA 18:2(9Z,12Z) [Linoleoyl-CoA] [chloroplastMembrane] → [FA0705] CoA 18:2(9Z,12Z) [Linoleoyl-CoA] [cytosol]. fatty acid binding proteins, no gene assigned.
- [FA0705] CoA 18:3(9Z,12Z,15Z) [Linolenoyl-CoA] [chloroplastMembrane] → [FA0705] CoA 18:3(9Z,12Z,15Z) [Linolenoyl-CoA] [cytosol]. fatty acid binding proteins, no gene assigned.
- 3-beta-D-Galactosyl-sn-glycerol [chloroplast] ⇌ 3-beta-D-Galactosyl-sn-glycerol [cytosol]. transport, beta-GG, no gene assigned.
- [FA0201] FA 18:4;O [(15Z)-12-Oxophyto-10,15-dienoate] [chloroplastMembrane] ⇌ [FA0201] FA 18:4;O [(15Z)-12-Oxophyto-10,15-dienoate] [cytosol]. transport, OPDA, no gene assigned.
- tRNA(Glu) [cytosol] ⇌ tRNA(Glu) [chloroplast]. transport, tRNA, no gene assigned.
- S-Adenosylmethionine [chloroplast] + Adenosylhomocysteine [cytosol] ⇌ Adenosylhomocysteine [chloroplast] + S-Adenosylmethionine [cytosol]. adomet / adohcy exchange, encoded by lcl_NC_035444.2_prot_XP_021997720.1_1800 or lcl_NC_035444.2_prot_XP_021997721.1_1801. see doi.org/10.1104/pp.106.086975 , doi.org/10.3389/fpls.2021.643403
- Ammonia [cytosol] → Ammonia [chloroplast]. Ammonia transporter, no gene assigned.
- Xanthoxin [chloroplast] → Xanthoxin [cytosol]. Xanthoxin transporter, precursor for ABA production, no gene assigned.
- 4-Aminobenzoate; p-ABA [chloroplast] → 4-Aminobenzoate; p-ABA [cytosol] + THF biosynthesis ex-/import constraint [chloroplast]. p-ABA transporter, precursor for THF production, no gene assigned.
- 5,6,7,8-Tetrahydrofolate [cytosol] + THF biosynthesis ex-/import constraint [chloroplast] ⇌ 5,6,7,8-Tetrahydrofolate [chloroplast]. Tr_THF, no gene assigned.
- trans-Zeatin riboside [chloroplast] → trans-Zeatin riboside [cytosol]. trans-zeatin riboside transporter, precursor for zeatin/cytokininin production, no gene assigned.
- Riboflavin [chloroplast] → Riboflavin [cytosol]. riboflavin transporter, no gene assigned. Riboflavin produced in chloroplasts and metabolized in plastid, cytosol, mitochondrion according to Sandoval et al 2008 ( 10.1074/jbc.M803416200 )
- 2-Oxoglutaramate [cytosol] → 2-Oxoglutaramate [chloroplast]. 2-Oxoglutaramate transporter, no gene assigned.
- 2-Oxosuccinamate [cytosol] → 2-Oxosuccinamate [chloroplast]. 2-Oxosuccinamate transporter, no gene assigned.
- Orthophosphate [cytosol] + Dihydroxyacetone phosphate [chloroplast] + 3-Phosphoglycerate [cytosol] → Orthophosphate [chloroplast] + Dihydroxyacetone phosphate [cytosol] + 3-Phosphoglycerate [chloroplast]. t TPT DAP, no gene assigned.
- Orthophosphate [cytosol] + 3-Phosphoglycerate [chloroplast] ⇌ Orthophosphate [chloroplast] + 3-Phosphoglycerate [cytosol]. TP/Pi translocator, no gene assigned.
- Orthophosphate [cytosol] + Glyceraldehyde 3-phosphate [chloroplast] + 3-Phosphoglycerate [cytosol] → Orthophosphate [chloroplast] + Glyceraldehyde 3-phosphate [cytosol] + 3-Phosphoglycerate [chloroplast]. t TPT G3P, no gene assigned.